Ubiquinone and other terpenoid-quinone biosynthesis in Pseudomonas aeruginosa
Subsystem of Pseudomonas_aeruginosa_RMI_SEED_model (liaochen1988/Source_code_for_Pseudomonas_Metabolomics_Paper), a genome-scale metabolic model of Pseudomonas aeruginosa. It holds 14 reactions and 18 genes.
The model file names no subsystems; reactions are grouped by the subsystem or pathway that their identifiers have in BiGG, VMH, KEGG or MetaCyc, so a group may be only a fragment of its pathway.

reaction | equation | compartment | EC | gene rule | PMID
L-Tyrosine:2-oxoglutarate aminotransferase | 2-Oxoglutarate + L-Tyrosine <=> L-Glutamate + p-hydroxyphenylpyruvate | cytosol_0 | 2.6.1.1, 2.6.1.5, 2.6.1.57 | (fig|287.6626.peg.5876 or fig|287.6626.peg.286 or fig|287.6626.peg.810 or fig|287.6626.peg.5228 or fig|287.6626.peg.6357 or fig|287.6626.peg.3939) or fig|287.6626.peg.1991 or (fig|287.6626.peg.1972 and fig|287.6626.peg.3437) | -
4 Hydroxyphenylpyruvate oxygen oxidoreductase hydroxylating decarboxylating | O2 + p-hydroxyphenylpyruvate <=> CO2 + Homogentisate | cytosol_0 | 1.13.11.27 | (fig|287.6626.peg.258 or fig|287.6626.peg.5233) or (fig|287.6626.peg.5233 or fig|287.6626.peg.258) | -
chorismate pyruvate-lyase (4-hydroxybenzoate-forming) | Chorismate => Pyruvate + 4-Hydroxybenzoate | cytosol_0 | 4.1.3.40 | fig|287.6626.peg.6280 | -
solanesyl-diphosphate:4-hydroxybenzoate nonaprenyltransferase | 4-Hydroxybenzoate + Solanesyl diphosphate <=> PPi + H+ + Nonaprenyl-4-hydroxybenzoate | cytosol_0 | 2.5.1.39 | fig|287.6626.peg.6281 | -
all trans octaprenyl diphosphate 4 hydroxybenzoate 3 octaprenyltransferase | 4-Hydroxybenzoate + Farnesylfarnesylgeraniol => PPi + H+ + 3-Octaprenyl-4-hydroxybenzoate | cytosol_0 | 2.5.1.-, 2.5.1.39 | fig|287.6626.peg.6281 | -
3 octaprenyl 4 hydroxybenzoate carboxy lyase | H+ + 3-Octaprenyl-4-hydroxybenzoate => CO2 + 2-Octaprenylphenol | cytosol_0 | 4.1.1.- | fig|287.6626.peg.6154 | -
Chorismate hydroxymutase | Chorismate <=> Isochorismate | cytosol_0 | 5.4.4.2, 5.4.99.6 | fig|287.6626.peg.742 or fig|287.6626.peg.742 or fig|287.6626.peg.742 | -
1R 6R 6 hydroxy 2 succinylcyclohexa 2 4 diene 1 carboxylate hydrolyase 2 succinylbenzoate forming | SHCHC => H2O + Succinylbenzoate | cytosol_0 | 4.2.1.113 | fig|287.6626.peg.5411 | -
O-Succinylbenzoate:CoA ligase (AMP-forming) | ATP + Succinylbenzoate + CoA => Succinylbenzoyl-CoA + PPi + H+ + AMP | cytosol_0 | 6.2.1.26 | unknown gene | -
4 2 carboxyphenyl 4 oxobutanoyl CoA dehydratase cyclizing | H+ + Succinylbenzoyl-CoA => H2O + 1,4-Dihydroxy-2-naphthoyl-CoA | cytosol_0 | 4.1.3.36 | fig|287.6626.peg.4036 | -
S adenosyl L methionine 3 all trans octaprenylbenzene 1 2 diol 2 O methyltransferase | S-Adenosyl-L-methionine + 2-Octaprenyl-6-hydroxyphenol <=> S-Adenosyl-homocysteine + H+ + 2-Octaprenyl-6-methoxyphenol | cytosol_0 | 2.1.1.222 | fig|287.6626.peg.1966 | -
3-demethylubiquinone-9 3-o-methyltransferase | S-Adenosyl-L-methionine + 2-Octaprenyl-3-methyl-5-hydroxy-6-methoxy-1,4-benzoquinone <=> S-Adenosyl-homocysteine + H+ + Ubiquinone-8 | cytosol_0 | 2.1.1.64 | fig|287.6626.peg.1966 | -
rxn03397_c0 | 2-Octaprenyl-6-methoxy-1,4-benzoquinone + S-Adenosyl-L-methionine => 2-Octaprenyl-3-methyl-6-methoxy-1,4-benzoquinone + H+ + S-Adenosyl-homocysteine | cytosol_0 | 2.1.1.201 | unknown gene | -
2 Octaprenyl 3 methyl 6 methoxy 1 4 benzoquinone NADPH2 oxygen oxidoreductase | 2-Octaprenyl-3-methyl-6-methoxy-1,4-benzoquinone + O2 + H+ + NADPH => 2-Octaprenyl-3-methyl-5-hydroxy-6-methoxy-1,4-benzoquinone + H2O + NADP | cytosol_0 | 1.14.13.- | unknown gene | -

Genes: fig|287.6626.peg.1966, fig|287.6626.peg.6281, fig|287.6626.peg.5876, fig|287.6626.peg.286, fig|287.6626.peg.810, fig|287.6626.peg.5228, fig|287.6626.peg.6357, fig|287.6626.peg.3939, fig|287.6626.peg.1991, fig|287.6626.peg.1972, fig|287.6626.peg.3437, fig|287.6626.peg.6280, fig|287.6626.peg.258, fig|287.6626.peg.5233, fig|287.6626.peg.6154, fig|287.6626.peg.4036, fig|287.6626.peg.742, fig|287.6626.peg.5411